SRR9205693.asm1 (Gibbons-Lab/2021_microbiome_course_data): Nicotinate and nicotinamide metabolism
Organism: an organism or community that the file does not name
3 reactions and 1 gene.
The model file names no subsystems; reactions are grouped by the subsystem or pathway that their identifiers have in BiGG, VMH, KEGG or MetaCyc, so a group may be only a fragment of its pathway.

1. L-aspartate oxidase (ASPO2), EC 1.4.1.21
   L-Aspartate + NAD+ -> 2 H+ + Iminoaspartate + NADH  (cytosol)
   Genes: k141_61_375
   Rhea 42440, 42441; KEGG R07410; MetaNetX MNXR96089

2. L-aspartate oxidase (ASPO2y), EC 1.4.1.21
   L-Aspartate + NADP+ -> 2 H+ + Iminoaspartate + NADPH  (cytosol)
   Genes: k141_61_375
   Rhea 42444, 42445; KEGG R07407; MetaNetX MNXR96090

3. NAPRTase (rev) (NAPRT), EC 2.4.2.11
   H+ + Nicotinate + 5-Phospho-alpha-D-ribose 1-diphosphate <-> Nicotinate D-ribonucleotide + Diphosphate  (cytosol)
   Rhea 13393, 13394; MetaNetX MNXR101910